SRR9206137.asm1 (Gibbons-Lab/2021_microbiome_course_data): Folate biosynthesis
Organism: an organism or community that the file does not name
6 reactions and 4 genes.
The model file names no subsystems; reactions are grouped by the subsystem or pathway that their identifiers have in BiGG, VMH, KEGG or MetaCyc, so a group may be only a fragment of its pathway.

1. DACL
   4-aminobenzoate-glutamate + H2O + H+ <-> 4-Aminobenzoate + D-Glutamate  (cytosol)

2. Dihydropteroate synthase
   2 Amino 4 hydroxy 6 hydroxymethyl 7 8 dihydropteridine + 4-Aminobenzoate -> Dihydropteroate + H2O  (cytosol)
   Genes: k141_62_47
   MetaNetX MNXR142732

3. Dihydrofolate:NAD+ oxidoreductase, EC 1.5.1.3
   Folate + H+ + NADH -> 7,8-Dihydrofolate + NAD+  (cytosol)
   Genes: k141_87_136
   KEGG R02235; MetaNetX MNXR97399

4. Dihydroneopterin aldolase
   Dihydroneopterin -> 2 Amino 4 hydroxy 6 hydroxymethyl 7 8 dihydropteridine + Glycolaldehyde  (cytosol)
   Genes: k141_35_14 or k141_47_100
   MetaNetX MNXR138235

5. 5,6,7,8-Tetrahydrofolate:NAD+ oxidoreductase, EC 1.5.1.3
   Folate + 2 H+ + 2 NADH -> 2 NAD+ + 5,6,7,8-Tetrahydrofolate  (cytosol)
   Genes: k141_87_136
   KEGG R00937; MetaNetX MNXR104809

6. 5,6,7,8-Tetrahydrofolate:NADP+ oxidoreductase, EC 1.5.1.3
   Folate + 2 H+ + 2 NADPH -> 2 NADP+ + 5,6,7,8-Tetrahydrofolate  (cytosol)
   Genes: k141_87_136
   KEGG R00940; MetaNetX MNXR104810

Genes: k141_87_136, k141_35_14, k141_47_100, k141_62_47